Pathway: Metabolic pathways - Spiroplasma platyhelix (part 2 of 2)
KEGG pathway splt01100
Organism: Spiroplasma platyhelix (Prokaryotes > Bacteria > Mycoplasmatota > Spiroplasma)
Genes are placed on KEGG's reference pathway by orthology. The organism may not use every step.

Further reactions
- Pyruvate <=> (S)-Lactate. (S)-Lactate + NAD+ <=> Pyruvate + NADH + H+ (R00703, EC 1.1.1.27). Catalysed by L-lactate dehydrogenase: ldh (SPLAT_v1c04470).
- Phosphoenolpyruvate <=> Pyruvate. Nucleoside triphosphate + Pyruvate <=> NDP + Phosphoenolpyruvate (R02320, EC 2.7.1.40). Catalysed by pyruvate kinase: pyk.
- 2-Oxoglutarate <=> Succinyl-CoA. 2-Oxoglutarate + CoA + NAD+ <=> Succinyl-CoA + CO2 + NADH + H+ (R08549, EC 1.2.1.105). Catalysed by dihydrolipoyl dehydrogenase: pdhD.
- GTP <=> Guanosine 3'-diphosphate 5'-triphosphate. ATP + GTP <=> AMP + Guanosine 3'-diphosphate 5'-triphosphate (R00429, EC 2.7.6.5). Catalysed by GTP diphosphokinase / guanosine-3',5'-bis(diphosphate) 3'-diphosphatase: relA (SPLAT_v1c05150).
- Guanosine 3',5'-bis(diphosphate) <=> GDP. Guanosine 3',5'-bis(diphosphate) + H2O <=> GDP + Diphosphate (R00336, EC 3.1.7.2). Catalysed by GTP diphosphokinase / guanosine-3',5'-bis(diphosphate) 3'-diphosphatase: relA.
- GDP <=> GTP. GTP + Pyruvate <=> GDP + Phosphoenolpyruvate (R00430, EC 2.7.1.40). Catalysed by pyruvate kinase: pyk.
- Guanine <=> GMP. GMP + Diphosphate <=> Guanine + 5-Phospho-alpha-D-ribose 1-diphosphate (R01229, EC 2.4.2.8). Catalysed by hypoxanthine phosphoribosyltransferase: hprT (SPLAT_v1c00200).
- Xanthine <=> Xanthosine 5'-phosphate. Xanthosine 5'-phosphate + Diphosphate <=> Xanthine + 5-Phospho-alpha-D-ribose 1-diphosphate (R02142, EC 2.4.2.8). Catalysed by hypoxanthine phosphoribosyltransferase: hprT.
- Xanthosine <=> Xanthine. Xanthosine + Orthophosphate <=> Xanthine + alpha-D-Ribose 1-phosphate (R02297, EC 2.4.2.1). Catalysed by purine-nucleoside phosphorylase: deoD.
- dGTP <=> dGMP. dGTP + H2O <=> dGMP + Diphosphate (R01855, EC 3.6.1.-). Catalysed by XTP/dITP diphosphohydrolase: rdgB (SPLAT_v1c04660).
- Deoxyguanosine <=> Guanine. Deoxyguanosine + Orthophosphate <=> Guanine + 2-Deoxy-D-ribose 1-phosphate (R01969, EC 2.4.2.1). Catalysed by purine-nucleoside phosphorylase: deoD.
- Dihydrofolate <=> Folate. Dihydrofolate + NAD+ <=> Folate + NADH + H+ (R02235, EC 1.5.1.3). Catalysed by dihydrofolate reductase: dfrA.
- Folate <=> Tetrahydrofolate. Tetrahydrofolate + 2 NAD+ <=> Folate + 2 NADH + 2 H+ (R00937, EC 1.5.1.3). Catalysed by dihydrofolate reductase: dfrA.
- Folinic acid <=> 5,10-Methenyltetrahydrofolate. ATP + Folinic acid + H+ <=> ADP + Orthophosphate + 5,10-Methenyltetrahydrofolate (R02301, EC 6.3.3.2). Catalysed by 5-formyltetrahydrofolate cyclo-ligase: SPLAT_v1c05440.
- Tetrahydrofolate <=> 10-Formyltetrahydrofolate. L-Methionyl-tRNA + 10-Formyltetrahydrofolate <=> Tetrahydrofolate + N-Formylmethionyl-tRNA (R03940, EC 2.1.2.9). Catalysed by methionyl-tRNA formyltransferase: fmt (SPLAT_v1c01980).
- Folate <=> Tetrahydrofolate. Tetrahydrofolate + 2 NADP+ <=> Folate + 2 NADPH + 2 H+ (R00940, EC 1.5.1.3). Catalysed by dihydrofolate reductase: dfrA.
- Dihydrofolate <=> Folate. Dihydrofolate + NADP+ <=> Folate + NADPH + H+ (R02236, EC 1.5.1.3). Catalysed by dihydrofolate reductase: dfrA.
- Adenosine <=> Adenine. Adenosine + Orthophosphate <=> Adenine + alpha-D-Ribose 1-phosphate (R01561, EC 2.4.2.1). Catalysed by purine-nucleoside phosphorylase: deoD.
- AMP <=> Adenine. AMP + Diphosphate <=> Adenine + 5-Phospho-alpha-D-ribose 1-diphosphate (R00190, EC 2.4.2.7). Catalysed by adenine phosphoribosyltransferase: apt (SPLAT_v1c05160).
- dATP <=> dADP. dATP + Pyruvate <=> dADP + Phosphoenolpyruvate (R01138, EC 2.7.1.40). Catalysed by pyruvate kinase: pyk.
- dADP <=> dAMP. ATP + dAMP <=> ADP + dADP (R01547, EC 2.7.4.3). Catalysed by adenylate kinase: adk.
- Deoxyadenosine <=> Adenine. Deoxyadenosine + Orthophosphate <=> Adenine + 2-Deoxy-D-ribose 1-phosphate (R02557, EC 2.4.2.1). Catalysed by purine-nucleoside phosphorylase: deoD.
- dAMP <=> Deoxyadenosine. ATP + Deoxyadenosine <=> ADP + dAMP (R02089, EC 2.7.1.76). Catalysed by deoxyadenosine/deoxycytidine kinase: dck (SPLAT_v1c06580).
- Cob(I)yrinate a,c diamide <=> Adenosyl cobyrinate a,c diamide. Cob(I)yrinate a,c diamide + ATP <=> Adenosyl cobyrinate a,c diamide + Triphosphate (R05220, EC 2.5.1.17). Catalysed by cob(I)alamin adenosyltransferase: cobA.
- 1-(5'-Phosphoribosyl)-5-amino-4-imidazolecarboxamide <=> 5-Amino-4-imidazolecarboxyamide. 1-(5'-Phosphoribosyl)-5-amino-4-imidazolecarboxamide + Diphosphate <=> 5-Amino-4-imidazolecarboxyamide + 5-Phospho-alpha-D-ribose 1-diphosphate (R04378, EC 2.4.2.7). Catalysed by adenine phosphoribosyltransferase: apt.
- Hypoxanthine <=> Deoxyinosine. Deoxyinosine + Orthophosphate <=> Hypoxanthine + 2-Deoxy-D-ribose 1-phosphate (R02748, EC 2.4.2.1). Catalysed by purine-nucleoside phosphorylase: deoD.
- IMP <=> Hypoxanthine. IMP + Diphosphate <=> Hypoxanthine + 5-Phospho-alpha-D-ribose 1-diphosphate (R01132, EC 2.4.2.8). Catalysed by hypoxanthine phosphoribosyltransferase: hprT.
- D-Fructose 1-phosphate <=> Glycerone phosphate. D-Fructose 1-phosphate <=> Glycerone phosphate + D-Glyceraldehyde (R02568, EC 4.1.2.13). Catalysed by fructose-bisphosphate aldolase, class II: fbaA.
- D-Fructose 1-phosphate <=> D-Fructose 1,6-bisphosphate. ATP + D-Fructose 1-phosphate <=> ADP + D-Fructose 1,6-bisphosphate (R13203, EC 2.7.1.56). Catalysed by 1-phosphofructokinase: fruK (SPLAT_v1c00900).
- D-Fructose <=> D-Fructose 1-phosphate. Protein N(pi)-phospho-L-histidine + D-Fructose <=> Protein histidine + D-Fructose 1-phosphate (R03232, EC 2.7.1.202). Catalysed by fructose PTS system EIIBC or EIIC component: fruA (SPLAT_v1c00890).
- alpha-D-Glucose 6-phosphate <=> alpha-D-Glucose. Protein N(pi)-phospho-L-histidine + D-Glucose <=> Protein histidine + alpha-D-Glucose 6-phosphate (R02738, EC 2.7.1.199). Catalysed by sugar PTS system EIIA component: crr (SPLAT_v1c03810); glucose PTS system EIICBA or EIICB component: ptsG (SPLAT_v1c00520).
- Cytidine <=> Uridine. Cytidine + H2O <=> Uridine + Ammonia (R01878, EC 3.5.4.5). Catalysed by cytidine deaminase: cdd (SPLAT_v1c03900).
- Cytidine <=> Cytosine. Cytidine + Orthophosphate <=> Cytosine + alpha-D-Ribose 1-phosphate (R02296, EC 2.4.2.2). Catalysed by pyrimidine-nucleoside phosphorylase: deoA.
- CMP <=> Cytidine. ATP + Cytidine <=> ADP + CMP (R00513, EC 2.7.1.48). Catalysed by uridine kinase: udk (SPLAT_v1c03020).
- CMP <=> Cytidine. UTP + Cytidine <=> UDP + CMP (R00516). Catalysed by uridine kinase: udk.
- CMP <=> Cytidine. GTP + Cytidine <=> GDP + CMP (R00517, EC 2.7.1.48). Catalysed by uridine kinase: udk.
- CMP <=> Cytidine. dATP + Cytidine <=> dADP + CMP (R01548). Catalysed by uridine kinase: udk.
- CMP <=> Cytidine. dGTP + Cytidine <=> dGDP + CMP (R02091). Catalysed by uridine kinase: udk.
- CMP <=> Cytidine. dCTP + Cytidine <=> dCDP + CMP (R02371). Catalysed by uridine kinase: udk.
- CMP <=> Cytidine. dUTP + Cytidine <=> dUDP + CMP (R02372). Catalysed by uridine kinase: udk.
- CDP <=> CMP. ATP + CMP <=> ADP + CDP (R00512, EC 2.7.4.25). Catalysed by CMP/dCMP kinase: cmk (SPLAT_v1c04340).
- dUDP <=> dUMP. ATP + dUMP <=> ADP + dUDP (R02098, EC 2.7.4.9). Catalysed by dTMP kinase: tmk.
- L-Serine <=> 5,10-Methylenetetrahydromethanopterin. L-Serine + 5,6,7,8-Tetrahydromethanopterin <=> 5,10-Methylenetetrahydromethanopterin + Glycine + H2O (R09099, EC 2.1.2.1). Catalysed by glycine hydroxymethyltransferase: glyA.
- Hydroxyproline <=> L-1-Pyrroline-3-hydroxy-5-carboxylate. Hydroxyproline + NAD+ <=> L-1-Pyrroline-3-hydroxy-5-carboxylate + NADH + H+ (R03291, EC 1.5.1.2). Catalysed by pyrroline-5-carboxylate reductase: proC.
- Hydroxyproline <=> L-1-Pyrroline-3-hydroxy-5-carboxylate. Hydroxyproline + NADP+ <=> L-1-Pyrroline-3-hydroxy-5-carboxylate + NADPH + H+ (R03293, EC 1.5.1.2). Catalysed by pyrroline-5-carboxylate reductase: proC.
- alpha-D-Ribose 1-phosphate <=> D-Ribose 5-phosphate (R01057, EC 5.4.2.2). Catalysed by phosphoglucomutase: manB; phosphomannomutase / phosphoglucomutase: SPLAT_v1c04980.
- UMP <=> Uracil. UMP + Diphosphate <=> Uracil + 5-Phospho-alpha-D-ribose 1-diphosphate (R00966, EC 2.4.2.9). Catalysed by uracil phosphoribosyltransferase: upp (SPLAT_v1c00410).
- UMP <=> Uridine. UTP + Uridine <=> UDP + UMP (R00967). Catalysed by uridine kinase: udk.
- UMP <=> Uridine. GTP + Uridine <=> GDP + UMP (R00968, EC 2.7.1.48). Catalysed by uridine kinase: udk.
- UMP <=> Uridine. ITP + Uridine <=> IDP + UMP (R00970). Catalysed by uridine kinase: udk.
- UMP <=> Uridine. dGTP + Uridine <=> dGDP + UMP (R01880). Catalysed by uridine kinase: udk.
- UMP <=> Uridine. dTTP + Uridine <=> dTDP + UMP (R02097). Catalysed by uridine kinase: udk.
- UMP <=> Uridine. dCTP + Uridine <=> dCDP + UMP (R02327). Catalysed by uridine kinase: udk.
- UMP <=> Uridine. dUTP + Uridine <=> dUDP + UMP (R02332). Catalysed by uridine kinase: udk.
- Thiamin diphosphate <=> Thiamin monophosphate. Thiamin diphosphate + H2O <=> Thiamin monophosphate + Orthophosphate (R00615, EC 3.6.1.-). Catalysed by ribosome biogenesis GTPase / thiamine phosphate phosphatase: engC.
- Thiamin diphosphate <=> Thiamin triphosphate. Thiamin diphosphate + ADP <=> Thiamin triphosphate + AMP (R11319, EC 2.7.4.3). Catalysed by adenylate kinase: adk.
- Nicotinate D-ribonucleoside <=> Nicotinate. Nicotinate D-ribonucleoside + Orthophosphate <=> Nicotinate + alpha-D-Ribose 1-phosphate + H+ (R02295, EC 2.4.2.1). Catalysed by purine-nucleoside phosphorylase: deoD.
- NAD+ <=> NADP+. ATP + NAD+ <=> ADP + NADP+ (R00104, EC 2.7.1.23). Catalysed by NAD+ kinase: ppnK (SPLAT_v1c04590).
- dGDP <=> dGTP. dGTP + Pyruvate <=> dGDP + Phosphoenolpyruvate (R01858, EC 2.7.1.40). Catalysed by pyruvate kinase: pyk.
- dGDP <=> dGMP. ATP + dGMP <=> ADP + dGDP (R02090, EC 2.7.4.8). Catalysed by guanylate kinase: gmk.
- dCDP <=> dCMP. ATP + dCMP <=> ADP + dCDP (R01665, EC 2.7.4.25). Catalysed by CMP/dCMP kinase: cmk.
- Thymine <=> Thymidine. Thymidine + Orthophosphate <=> Thymine + 2-Deoxy-D-ribose 1-phosphate (R01570, EC 2.4.2.2). Catalysed by pyrimidine-nucleoside phosphorylase: deoA.
- Thymidine <=> dTMP. ATP + Thymidine <=> ADP + dTMP (R01567, EC 2.7.1.21). Catalysed by thymidine kinase: tdk (SPLAT_v1c00330).
- Tetrahydrobiopterin <=> 7,8-Dihydrobiopterin. Tetrahydrobiopterin + NADP+ <=> 7,8-Dihydrobiopterin + NADPH + H+ (R11765, EC 1.5.1.3). Catalysed by dihydrofolate reductase: dfrA.
- Propanoate <=> Propanoyl phosphate. ATP + Propanoate <=> ADP + Propanoyl phosphate (R01353, EC 2.7.2.1). Catalysed by acetate kinase: ackA.
- D-Tagatose 6-phosphate <=> D-Tagatose 1,6-bisphosphate. D-Tagatose 6-phosphate + ATP <=> D-Tagatose 1,6-bisphosphate + ADP (R03236, EC 2.7.1.11). Catalysed by 6-phosphofructokinase 1: pfkA.
- D-Tagatose 6-phosphate <=> D-Tagatose 1,6-bisphosphate. CTP + D-Tagatose 6-phosphate <=> CDP + D-Tagatose 1,6-bisphosphate (R03237, EC 2.7.1.11). Catalysed by 6-phosphofructokinase 1: pfkA.
- D-Tagatose 6-phosphate <=> D-Tagatose 1,6-bisphosphate. UTP + D-Tagatose 6-phosphate <=> UDP + D-Tagatose 1,6-bisphosphate (R03238, EC 2.7.1.11). Catalysed by 6-phosphofructokinase 1: pfkA.
- D-Tagatose 6-phosphate <=> D-Tagatose 1,6-bisphosphate. ITP + D-Tagatose 6-phosphate <=> IDP + D-Tagatose 1,6-bisphosphate (R03239, EC 2.7.1.11). Catalysed by 6-phosphofructokinase 1: pfkA.
- Agmatine <=> N-Carbamoylputrescine. Agmatine + H2O <=> N-Carbamoylputrescine + Ammonia (R01416, EC 3.5.3.12). Catalysed by agmatine deiminase: aguA (SPLAT_v1c00060), aguA (SPLAT_v1c03450).
- 3'-Phosphoadenylyl sulfate <=> Adenylyl sulfate. 3'-Phosphoadenylyl sulfate + H2O <=> Adenylyl sulfate + Orthophosphate (R00508, EC 3.1.3.7). Catalysed by bifunctional oligoribonuclease and PAP phosphatase NrnA: nrnA (SPLAT_v1c00320).
- sn-Glycerol 3-phosphate <=> Glycerol. ATP + Glycerol <=> ADP + sn-Glycerol 3-phosphate (R00847, EC 2.7.1.30). Catalysed by glycerol kinase: glpK (SPLAT_v1c03720).
- sn-Glycerol 3-phosphate <=> Glycerone phosphate. sn-Glycerol 3-phosphate + FAD <=> Glycerone phosphate + FADH2 (R00848, EC 1.1.5.3). Catalysed by glycerol-3-phosphate dehydrogenase: glpO (SPLAT_v1c03740).
- sn-Glycerol 3-phosphate <=> 1-Acyl-sn-glycerol 3-phosphate. Acyl phosphate + sn-Glycerol 3-phosphate <=> 1-Acyl-sn-glycerol 3-phosphate + Orthophosphate (R12241, EC 2.3.1.275). Catalysed by acyl phosphate:glycerol-3-phosphate acyltransferase: plsY (SPLAT_v1c05100).
- N-Acetyl-D-glucosamine 6-phosphate <=> D-Glucosamine 6-phosphate. N-Acetyl-D-glucosamine 6-phosphate + H2O <=> D-Glucosamine 6-phosphate + Acetate (R02059, EC 3.5.1.25). Catalysed by N-acetylglucosamine-6-phosphate deacetylase: nagA (SPLAT_v1c01600).
- N-Acetyl-D-glucosamine 6-phosphate <=> N-Acetylmuramic acid 6-phosphate. (R)-Lactate + N-Acetyl-D-glucosamine 6-phosphate <=> N-Acetylmuramic acid 6-phosphate + H2O (R08555, EC 4.2.1.126). Catalysed by N-acetylmuramic acid 6-phosphate etherase: murQ (SPLAT_v1c02730).
- CDP-diacylglycerol <=> Phosphatidylglycerophosphate. CDP-diacylglycerol + sn-Glycerol 3-phosphate <=> CMP + Phosphatidylglycerophosphate (R01801, EC 2.7.8.5). Catalysed by CDP-diacylglycerol---glycerol-3-phosphate 3-phosphatidyltransferase: pgsA (SPLAT_v1c04240).
- Cardiolipin <=> Phosphatidylglycerol. 2 Phosphatidylglycerol <=> Cardiolipin + Glycerol (R07390, EC 2.7.8.-). Catalysed by cardiolipin synthase A/B: cls (SPLAT_v1c01430).
- D-Glucose 6-phosphate <=> D-Fructose 6-phosphate (R00771, EC 5.3.1.9). Catalysed by glucose-6-phosphate isomerase: pgi.
- Cys-Gly <=> Glycine + L-Cysteine. Cys-Gly + H2O <=> L-Cysteine + Glycine (R00899, EC 3.4.11.1). Catalysed by leucyl aminopeptidase: pepA (SPLAT_v1c00870).
- R-S-Cysteinylglycine <=> S-Substituted L-cysteine. R-S-Cysteinylglycine + H2O <=> S-Substituted L-cysteine + Glycine (R04951, EC 3.4.11.1). Catalysed by leucyl aminopeptidase: pepA.
- ITP <=> IMP. ITP + H2O <=> IMP + Diphosphate (R00720, EC 3.6.1.66). Catalysed by XTP/dITP diphosphohydrolase: rdgB.
- Cob(I)alamin <=> Cobamide coenzyme. ATP + Cob(I)alamin <=> Triphosphate + Cobamide coenzyme (R01492, EC 2.5.1.17). Catalysed by cob(I)alamin adenosyltransferase: cobA.
- Deoxycytidine <=> dCMP. ATP + Deoxycytidine <=> ADP + dCMP (R01666, EC 2.7.1.74). Catalysed by deoxyadenosine/deoxycytidine kinase: dck.
- Nicotinamide-beta-riboside <=> Nicotinamide. Nicotinamide-beta-riboside + Orthophosphate <=> Nicotinamide + alpha-D-Ribose 1-phosphate (R02294, EC 2.4.2.1). Catalysed by purine-nucleoside phosphorylase: deoD.
- Nicotinamide D-ribonucleotide <=> NAD+. ATP + Nicotinamide D-ribonucleotide <=> Diphosphate + NAD+ (R00137, EC 2.7.7.18). Catalysed by nicotinate-nucleotide adenylyltransferase: nadD.
- Nicotinamide D-ribonucleotide <=> Nicotinate D-ribonucleotide. Nicotinamide D-ribonucleotide + H2O <=> Nicotinate D-ribonucleotide + Ammonia (R02322, EC 3.5.1.42). Catalysed by nicotinamide-nucleotide amidase: cinA (SPLAT_v1c04290).
- Deoxycytidine <=> Deoxyuridine. Deoxycytidine + H2O <=> Deoxyuridine + Ammonia (R02485, EC 3.5.4.5). Catalysed by cytidine deaminase: cdd.
- Deoxyuridine <=> dUMP. ATP + Deoxyuridine <=> ADP + dUMP (R02099, EC 2.7.1.21). Catalysed by thymidine kinase: tdk.
- Deoxyuridine <=> Uracil. Deoxyuridine + Orthophosphate <=> Uracil + 2-Deoxy-D-ribose 1-phosphate (R02484, EC 2.4.2.2, 2.4.2.1). Catalysed by pyrimidine-nucleoside phosphorylase: deoA; purine-nucleoside phosphorylase: deoD.
- beta-D-Fructose 6-phosphate <=> alpha-D-Glucose 6-phosphate. alpha-D-Glucose 6-phosphate <=> beta-D-Fructose 6-phosphate (R02740, EC 5.3.1.9). Catalysed by glucose-6-phosphate isomerase: pgi.
- XTP <=> Xanthosine 5'-phosphate. XTP + H2O <=> Xanthosine 5'-phosphate + Diphosphate (R02720, EC 3.6.1.66). Catalysed by XTP/dITP diphosphohydrolase: rdgB.
- Pantetheine <=> Pantetheine 4'-phosphate. ATP + Pantetheine <=> ADP + Pantetheine 4'-phosphate (R02971, EC 2.7.1.33). Catalysed by type III pantothenate kinase: coaX.
- 3-Mercaptolactate <=> Mercaptopyruvate. 3-Mercaptolactate + NAD+ <=> Mercaptopyruvate + NADH + H+ (R03104, EC 1.1.1.27). Catalysed by L-lactate dehydrogenase: ldh.
- 2',3'-Cyclic AMP <=> 3'-AMP. 2',3'-Cyclic AMP + H2O <=> 3'-AMP (R03537, EC 3.1.4.16). Catalysed by 2',3'-cyclic-nucleotide 2'-phosphodiesterase: SPLAT_v1c05570.
- 2',3'-Cyclic UMP <=> 3'-UMP. 2',3'-Cyclic UMP + H2O <=> 3'-UMP (R03538, EC 3.1.4.16). Catalysed by 2',3'-cyclic-nucleotide 2'-phosphodiesterase: SPLAT_v1c05570.
- Carbamate <=> Carbamoyl phosphate. ATP + Carbamate <=> ADP + Carbamoyl phosphate (R01395, EC 2.7.2.2). Catalysed by carbamate kinase: arcC.
- D-Allose 6-phosphate <=> D-Allulose 6-phosphate (R09030, EC 5.3.1.6). Catalysed by ribose 5-phosphate isomerase B: rpiB.
- L-Selenocysteine <=> L-Alanine + Hydrogen selenide. L-Selenocysteine + Reduced acceptor <=> Hydrogen selenide + L-Alanine + Acceptor (R03599, EC 4.4.1.16). Catalysed by cysteine desulfurase / selenocysteine lyase: sufS (SPLAT_v1c05460).
- Glutaminyl-tRNA <=> L-Glutamyl-tRNA(Gln). Glutaminyl-tRNA + L-Glutamate + Orthophosphate + ADP <=> L-Glutamyl-tRNA(Gln) + L-Glutamine + ATP + H2O (R03905, EC 6.3.5.7). Catalysed by aspartyl-tRNA(Asn)/glutamyl-tRNA(Gln) amidotransferase subunit A: gatA (SPLAT_v1c02980); aspartyl-tRNA(Asn)/glutamyl-tRNA(Gln) amidotransferase subunit B: gatB (SPLAT_v1c02990).
- L-Glutamyl-tRNA(Gln) <=> L-Glutamate. ATP + L-Glutamate + tRNA(Gln) <=> AMP + Diphosphate + L-Glutamyl-tRNA(Gln) (R03651, EC 6.1.1.24). Catalysed by nondiscriminating glutamyl-tRNA synthetase: gltX.
- 2',3'-Cyclic CMP <=> 3'-CMP. 2',3'-Cyclic CMP + H2O <=> 3'-CMP (R03929, EC 3.1.4.16). Catalysed by 2',3'-cyclic-nucleotide 2'-phosphodiesterase: SPLAT_v1c05570.
- L-Selenomethionine <=> Selenomethionyl-tRNA(Met). ATP + L-Selenomethionine + tRNA(Met) <=> AMP + Diphosphate + Selenomethionyl-tRNA(Met) (R04773, EC 6.1.1.10). Catalysed by methionyl-tRNA synthetase: metS (SPLAT_v1c06630).
- 2',3'-Cyclic GMP <=> Guanosine 3'-phosphate. 2',3'-Cyclic GMP + H2O <=> Guanosine 3'-phosphate (R05135, EC 3.1.4.16). Catalysed by 2',3'-cyclic-nucleotide 2'-phosphodiesterase: SPLAT_v1c05570.
- (R)-Lipoate <=> Lipoyl-AMP. ATP + (R)-Lipoate <=> Diphosphate + Lipoyl-AMP (R07770, EC 6.3.1.20). Catalysed by lipoate---protein ligase: lplA.
- (R)-Lipoate <=> Enzyme N6-(lipoyl)lysine. ATP + (R)-Lipoate + [Lipoyl-carrier protein]-L-lysine <=> Protein N6-(lipoyl)lysine + AMP + Diphosphate (R11143, EC 6.3.1.20). Catalysed by lipoate---protein ligase: lplA.
- Acyl-[acyl-carrier protein] <=> Acyl phosphate. Acyl-[acyl-carrier protein] + Orthophosphate <=> Acyl phosphate + Acyl-carrier protein (R12240, EC 2.3.1.274). Catalysed by phosphate acyltransferase: plsX (SPLAT_v1c02670).
- (R)-Lipoate <=> Lipoylprotein. ATP + (R)-Lipoate + Glycine cleavage system H <=> Lipoylprotein + AMP + Diphosphate (R12433, EC 6.3.1.20). Catalysed by lipoate---protein ligase: lplA.
- Dihydrolipoate <=> Dihydrolipoyl-AMP. ATP + Dihydrolipoate <=> Dihydrolipoyl-AMP + Diphosphate (R12434). Catalysed by lipoate---protein ligase: lplA.

Other genes on the map
- atpB (SPLAT_v1c00430): F0F1 ATP synthase subunit A [K02108]
- atpF (SPLAT_v1c00450): F0F1 ATP synthase subunit B [K02109]
- atpE (SPLAT_v1c00440): F0F1 ATP synthase subunit C [K02110]
- atpA (SPLAT_v1c00470): F0F1 ATP synthase subunit alpha [K02111; EC 7.1.2.2, 7.2.2.1]
- atpD (SPLAT_v1c00490): F0F1 ATP synthase subunit beta [K02112; EC 7.1.2.2, 7.2.2.1]
- atpH (SPLAT_v1c00460): F0F1 ATP synthase subunit delta [K02113]
- atpC (SPLAT_v1c00500): F0F1 ATP synthase subunit epsilon [K02114]
- atpG (SPLAT_v1c00480): F0F1 ATP synthase subunit gamma [K02115]
- nagB (SPLAT_v1c01610): glucosamine-6-phosphate deaminase [K02564; EC 3.5.99.6]

Modules complete in this genome
- Glycolysis, core module involving three-carbon compounds (M00002)
- PRPP biosynthesis, ribose-5P => PRPP (M00005)
- F-type ATPase, prokaryotes and chloroplasts (M00157)
- Phosphate acetyltransferase-acetate kinase pathway, acetyl-CoA => acetate (M00579)
- Pyruvate oxidation, pyruvate => acetyl-CoA (M00307)

Related pathways
- Glycolysis / Gluconeogenesis; Citrate cycle (TCA cycle); Pentose phosphate pathway; Fructose and mannose metabolism; Galactose metabolism; Oxidative phosphorylation; Purine metabolism; Pyrimidine metabolism; Alanine, aspartate and glutamate metabolism; Glycine, serine and threonine metabolism; Cysteine and methionine metabolism; Valine, leucine and isoleucine degradation; Arginine and proline metabolism; Taurine and hypotaurine metabolism; Selenocompound metabolism; Glutathione metabolism; Starch and sucrose metabolism; Amino sugar and nucleotide sugar metabolism; Glycerolipid metabolism; Glycerophospholipid metabolism; Pyruvate metabolism; Glyoxylate and dicarboxylate metabolism; Propanoate metabolism; One carbon pool by folate; Methane metabolism; Carbon fixation by Calvin cycle; Other carbon fixation pathways; Thiamine metabolism; Riboflavin metabolism; Nicotinate and nicotinamide metabolism; Pantothenate and CoA biosynthesis; Lipoic acid metabolism; Folate biosynthesis; Porphyrin metabolism
